Eramosum.tcds.top3.gramPosN.cim8.manual (NoraBeier/cAAMsGEMs_of_SIHUMIx): Iron uptake and metabolism
Organism: an organism or community that the file does not name
4 reactions and 1 gene.
The model file names no subsystems; reactions are grouped by the subsystem or pathway that their identifiers have in BiGG, VMH, KEGG or MetaCyc, so a group may be only a fragment of its pathway.

1. Ferrypioverdine  Pputida specific  Ton dependent transport
   Ferrypyoverdine P putida KT2440 specific [extracellular space] + H+ [periplasm] -> Ferrypyoverdine P putida KT2440 specific [periplasm] + H+ [cytosol]

2. Ferrypyoverdine  dissociation reduction  Pputida specific
   2 Ferrypyoverdine P putida KT2440 specific + Reduced pyrroloquinoline-quinone <-> 2 Fe2+ + 2 H+ + Pyrroloquinoline-quinone + 2 Pyoverdine P putida specific  (periplasm)

3. Pyoverdine export system
   ATP [cytosol] + H2O [cytosol] + Pyoverdine P putida specific [periplasm] -> ADP [cytosol] + H+ [cytosol] + Phosphate [cytosol] + Pyoverdine P putida specific [extracellular space]
   Genes: lcl_CP036346_1_prot_QMW74768_1_1705

4. Ferripyoverdine complex formation  P putida KT2440 specific
   Iron (Fe3+) + Pyoverdine P putida specific <-> Ferrypyoverdine P putida KT2440 specific  (extracellular space)
   Genes: none (spontaneous)